One subsystem of BY (cumbof/muODE), a genome-scale metabolic model of an organism or community that the file does not name: 8 reactions and 8 genes.

- H2O + 2 ATP + L-Glutamine + H2CO3 -> Phosphate + 2 H+ + 2 ADP + L-Glutamate + Carbamoylphosphate in the cytosol. hydrogen-carbonate:L-glutamine amido-ligase (ADP-forming, carbamate-phosphorylating) (EC 6.3.5.5), encoded by (CM170637_1_279 or CM170637_1_3546) and CM170637_1_3545.
- L-Glutamate + Acetyl-CoA -> H+ + CoA + N-Acetyl-L-glutamate in the cytosol. Acetyl-CoA:L-glutamate N-acetyltransferase (EC 2.3.1.1), encoded by CM170637_1_472.
- ATP + N-Acetyl-L-glutamate <-> ADP + n-acetylglutamyl-phosphate in the cytosol. ATP:N-acetyl-L-glutamate 5-phosphotransferase (EC 2.7.2.8), encoded by CM170637_1_775.
- Phosphate + NADP + 2-Acetamido-5-oxopentanoate <-> H+ + NADPH + n-acetylglutamyl-phosphate in the cytosol. N-acetyl-L-glutamate-5-semialdehyde:NADP+ 5-oxidoreductase (phosphrylating) (EC 1.2.1.38), encoded by CM170637_1_454.
- 2-Oxoglutarate + N-Acetylornithine <-> L-Glutamate + 2-Acetamido-5-oxopentanoate in the cytosol. N2-Acetyl-L-ornithine:2-oxoglutarate aminotransferase (EC 2.6.1.11), encoded by CM170637_1_455.
- ATP + L-Aspartate + Citrulline -> PPi + 2 H+ + AMP + L-Argininosuccinate in the cytosol. L-Citrulline:L-aspartate ligase (AMP-forming) (EC 6.3.4.5), encoded by CM170637_1_452.
- L-Argininosuccinate <-> Fumarate + L-Arginine in the cytosol. 2-(Nomega-L-arginino)succinate arginine-lyase (fumarate-forming) (EC 4.3.2.1), encoded by CM170637_1_472.
- 2 ATP + NH3 + H2CO3 -> Phosphate + 2 H+ + 2 ADP + Carbamoylphosphate in the cytosol. rxn07456 (EC 6.3.5.5), encoded by (CM170637_1_279 or CM170637_1_3546) and CM170637_1_3545.

Subsystem: L-arginine biosynthesis III (via N-acetyl-L-citrulline)